Pathway: Metabolic pathways - Shewanella polaris (part 8 of 8)
KEGG pathway spol01100
Organism: Shewanella polaris (Prokaryotes > Bacteria > other Gammaproteobacteria > Shewanella)
Projected from a reference pathway through KEGG orthologs, so not all of it need apply to this organism.

[Further reactions]
- Ethanolamine <=> Acetaldehyde. Ethanolamine <=> Acetaldehyde + Ammonia (R00749, EC 4.3.1.7). Catalysed by ethanolamine ammonia-lyase large subunit: FH971_09585; ethanolamine ammonia-lyase small subunit: FH971_09580.
- CDP-diacylglycerol <=> Phosphatidylglycerophosphate. CDP-diacylglycerol + sn-Glycerol 3-phosphate <=> CMP + Phosphatidylglycerophosphate (R01801, EC 2.7.8.5). Catalysed by CDP-diacylglycerol---glycerol-3-phosphate 3-phosphatidyltransferase: pgsA (FH971_06675).
- Phosphatidylglycerophosphate <=> Phosphatidylglycerol. Phosphatidylglycerophosphate + H2O <=> Phosphatidylglycerol + Orthophosphate (R02029, EC 3.1.3.27). Catalysed by phosphatidylglycerophosphatase A: FH971_14875.
- Cardiolipin <=> Phosphatidylglycerol. 2 Phosphatidylglycerol <=> Cardiolipin + Glycerol (R07390, EC 2.7.8.-). Catalysed by cardiolipin synthase A/B: cls (FH971_08025).
- D-Glucose 6-phosphate <=> D-Fructose 6-phosphate (R00771, EC 5.3.1.9). Catalysed by glucose-6-phosphate isomerase: FH971_05280.
- Glutathione <=> Cys-Gly. Glutathione + H2O <=> Cys-Gly + L-Glutamate (R00494, EC 3.4.19.13). Catalysed by gamma-glutamyltranspeptidase / glutathione hydrolase: ggt (FH971_11635).
- Cys-Gly <=> Glycine + L-Cysteine. Cys-Gly + H2O <=> L-Cysteine + Glycine (R00899, EC 3.4.11.1, 3.4.11.2, 3.4.11.23, 3.4.13.-). Catalysed by leucyl aminopeptidase: FH971_15230, pepA (FH971_15420); aminopeptidase N: pepN (FH971_11170), pepN (FH971_16860); dipeptidase D: FH971_15235; PepB aminopeptidase: pepB (FH971_17000).
- Glutathione <=> (5-L-Glutamyl)-L-amino acid. Glutathione + L-Amino acid <=> Cys-Gly + (5-L-Glutamyl)-L-amino acid (R01262, EC 2.3.2.2). Catalysed by gamma-glutamyltranspeptidase / glutathione hydrolase: ggt.
- Glutathione <=> R-S-Glutathione. RX + Glutathione <=> Halide + R-S-Glutathione (R03522, EC 2.5.1.18). Catalysed by glutathione S-transferase: FH971_05980, FH971_08200, FH971_10050, FH971_11930, FH971_15815, FH971_15950.
- R-S-Glutathione <=> R-S-Cysteinylglycine. R-S-Glutathione + H2O <=> R-S-Cysteinylglycine + L-Glutamate (R03916, EC 2.3.2.2). Catalysed by gamma-glutamyltranspeptidase / glutathione hydrolase: ggt.
- R-S-Cysteinylglycine <=> S-Substituted L-cysteine. R-S-Cysteinylglycine + H2O <=> S-Substituted L-cysteine + Glycine (R04951, EC 3.4.11.1, 3.4.11.2, 3.4.11.23, 3.4.13.-). Catalysed by leucyl aminopeptidase: FH971_15230, pepA; aminopeptidase N: pepN; dipeptidase D: FH971_15235; PepB aminopeptidase: pepB.
- Glutathione disulfide <=> Glutathione. 2 Glutathione + NADP+ <=> Glutathione disulfide + NADPH + H+ (R00115, EC 1.8.1.7). Catalysed by glutathione reductase (NADPH): gorA (FH971_20170).
- Glutathione disulfide <=> Glutathione. Hydrogen peroxide + 2 Glutathione <=> Glutathione disulfide + 2 H2O (R00274, EC 1.11.1.9). Catalysed by glutathione peroxidase: FH971_05525, FH971_06010.
- Glutathione disulfide <=> Glutathione. 2 Glutathione + ROOH <=> Glutathione disulfide + H2O + ROH (R12578, EC 1.11.1.27). Catalysed by glutaredoxin/glutathione-dependent peroxiredoxin: FH971_00955.
- 4-Hydroxy-2-oxoglutarate <=> Glyoxylate. 4-Hydroxy-2-oxoglutarate <=> Pyruvate + Glyoxylate (R00470, EC 4.1.3.42). Catalysed by 2-dehydro-3-deoxyphosphogluconate aldolase / (4S)-4-hydroxy-2-oxoglutarate aldolase: FH971_10490.
- L-Asparagine <=> L-Aspartate. L-Asparagine + H2O <=> L-Aspartate + Ammonia (R00485, EC 3.5.1.1). Catalysed by L-asparaginase: ansA (FH971_09210).
- L-Asparagine <=> L-Aspartate. ATP + L-Aspartate + L-Glutamine + H2O <=> AMP + Diphosphate + L-Asparagine + L-Glutamate (R00578, EC 6.3.5.4). Catalysed by asparagine synthase (glutamine-hydrolysing): FH971_08140.
- ITP <=> IDP. ITP + H2O <=> IDP + Orthophosphate (R00719, EC 3.6.1.73). Catalysed by inosine/xanthosine triphosphatase: yjjX (FH971_03455).
- ITP <=> IMP. ITP + H2O <=> IMP + Diphosphate (R00720, EC 3.6.1.66). Catalysed by XTP/dITP diphosphohydrolase: rdgB; nucleoside triphosphate diphosphatase: mazG.
- ITP <=> IDP. ATP + IDP <=> ADP + ITP (R00722, EC 2.7.4.6). Catalysed by nucleoside-diphosphate kinase: FH971_07725.
- Ethanol <=> Acetaldehyde. Ethanol + NAD+ <=> Acetaldehyde + NADH + H+ (R00754, EC 1.1.1.1). Catalysed by S-(hydroxymethyl)glutathione dehydrogenase / alcohol dehydrogenase: FH971_20315; acetaldehyde dehydrogenase / alcohol dehydrogenase: adhE; alcohol dehydrogenase: yiaY.
- Mannitol <=> D-Fructose. Mannitol + NAD+ <=> D-Fructose + NADH + H+ (R00868, EC 1.1.1.67). Catalysed by mannitol 2-dehydrogenase: FH971_10455.
- D-Ribose <=> D-Ribose 5-phosphate. ATP + D-Ribose <=> ADP + D-Ribose 5-phosphate (R01051, EC 2.7.1.15). Catalysed by ribokinase: rbsK (FH971_19605).
- ADP-ribose <=> D-Ribose 5-phosphate. ADP-ribose + H2O <=> AMP + D-Ribose 5-phosphate (R01054, EC 3.6.1.13, 3.6.1.-). Catalysed by ADP-ribose diphosphatase: FH971_17300; ADP compounds hydrolase: nudE (FH971_19075).
- Butanal <=> Butanoyl-CoA. Butanal + CoA + NAD+ <=> Butanoyl-CoA + NADH + H+ (R01172, EC 1.2.1.10). Catalysed by acetaldehyde dehydrogenase / alcohol dehydrogenase: adhE.
- O-Acetyl-L-homoserine <=> L-Homocysteine. O-Acetyl-L-homoserine + Hydrogen sulfide <=> L-Homocysteine + Acetate (R01287, EC 2.5.1.49). Catalysed by O-acetylhomoserine (thiol)-lyase: FH971_03505.
- Cob(I)alamin <=> Cobamide coenzyme. ATP + Cob(I)alamin <=> Triphosphate + Cobamide coenzyme (R01492, EC 2.5.1.17). Catalysed by cob(I)alamin adenosyltransferase: cobO.
- Deoxycytidine <=> dCMP. dCMP + H2O <=> Deoxycytidine + Orthophosphate (R01664, EC 3.1.3.5, 3.1.3.89, 3.1.3.-). Catalysed by 5'-nucleotidase: FH971_14485; 5'-nucleotidase: FH971_08155; 5'/3'-nucleotidase: surE; 5'-deoxynucleotidase: FH971_10440; pyrimidine 5'-nucleotidase: FH971_01670; 5'-nucleotidase / UDP-sugar diphosphatase: FH971_11540.
- Pyridoxal <=> Pyridoxamine. Pyridoxamine + H2O + Oxygen <=> Pyridoxal + Ammonia + Hydrogen peroxide (R01710, EC 1.4.3.5). Catalysed by pyridoxamine 5'-phosphate oxidase: pdxH.
- Pyridoxal <=> Pyridoxine. Pyridoxine + Oxygen <=> Pyridoxal + Hydrogen peroxide (R01711, EC 1.4.3.5). Catalysed by pyridoxamine 5'-phosphate oxidase: pdxH.
- (R)-S-Lactoylglutathione <=> (R)-Lactate. (R)-S-Lactoylglutathione + H2O <=> Glutathione + (R)-Lactate (R01736, EC 3.1.2.6). Catalysed by hydroxyacylglutathione hydrolase: gloB (FH971_11105), FH971_12560.
- 2-Keto-D-gluconic acid <=> D-Gluconic acid. D-Gluconic acid + FAD <=> 2-Keto-D-gluconic acid + FADH2 (R01741, EC 1.1.99.3). Catalysed by gluconate 2-dehydrogenase alpha chain: FH971_11665; gluconate 2-dehydrogenase gamma chain: FH971_11660.
- O-Acetyl-L-homoserine <=> L-Homoserine. Acetyl-CoA + L-Homoserine <=> CoA + O-Acetyl-L-homoserine (R01776, EC 2.3.1.31). Catalysed by homoserine O-succinyltransferase/O-acetyltransferase: metA.
- O-Acetyl-L-homoserine <=> L-Homocysteine. O-Acetyl-L-homoserine + Thiosulfate + Thioredoxin + H+ <=> L-Homocysteine + Sulfite + Thioredoxin disulfide + Acetate (R02026). Catalysed by cystathionine gamma-synthase: metB; O-acetylhomoserine (thiol)-lyase: FH971_03505.
- Mannitol <=> D-Mannitol 1-phosphate. D-Mannitol 1-phosphate + H2O <=> Mannitol + Orthophosphate (R02167, EC 3.1.3.22). Catalysed by mannitol-1-/sugar-/sorbitol-6-/2-deoxyglucose-6-phosphatase: hxpB (FH971_18920).
- Arachidonate <=> Phosphatidylcholine. Phosphatidylcholine + H2O <=> 1-Acyl-sn-glycero-3-phosphocholine + Arachidonate (R01317, EC 3.1.1.4). Catalysed by phospholipase A1/A2: FH971_03390.
- Nicotinamide-beta-riboside <=> Nicotinamide. Nicotinamide-beta-riboside + Orthophosphate <=> Nicotinamide + alpha-D-Ribose 1-phosphate (R02294, EC 2.4.2.1). Catalysed by purine-nucleoside phosphorylase: deoD.
- Nicotinamide-beta-riboside <=> Nicotinamide D-ribonucleotide. Nicotinamide D-ribonucleotide + H2O <=> Nicotinamide-beta-riboside + Orthophosphate (R02323, EC 3.1.3.5). Catalysed by 5'-nucleotidase: FH971_14485; 5'-nucleotidase: FH971_08155; 5'/3'-nucleotidase: surE; 5'-nucleotidase / UDP-sugar diphosphatase: FH971_11540.
- Nicotinamide D-ribonucleotide <=> NAD+. NAD+ + H2O <=> AMP + Nicotinamide D-ribonucleotide (R00103, EC 3.6.1.9). Catalysed by nucleoside triphosphate diphosphatase: mazG.
- Nicotinamide D-ribonucleotide <=> NAD+. ATP + Nicotinamide D-ribonucleotide <=> Diphosphate + NAD+ (R00137, EC 2.7.7.18). Catalysed by nicotinate-nucleotide adenylyltransferase: nadD.
- Nicotinamide D-ribonucleotide <=> Nicotinate D-ribonucleotide. Nicotinamide D-ribonucleotide + H2O <=> Nicotinate D-ribonucleotide + Ammonia (R02322, EC 3.5.1.42). Catalysed by nicotinamide-nucleotide amidase: FH971_00790.
- Deoxycytidine <=> Deoxyuridine. Deoxycytidine + H2O <=> Deoxyuridine + Ammonia (R02485, EC 3.5.4.5). Catalysed by cytidine deaminase: cdd.
- Deoxyuridine <=> dUMP. ATP + Deoxyuridine <=> ADP + dUMP (R02099, EC 2.7.1.21). Catalysed by thymidine kinase: FH971_06070.
- Deoxyuridine <=> dUMP. dUMP + H2O <=> Deoxyuridine + Orthophosphate (R02102, EC 3.1.3.5, 3.1.3.89, 3.1.3.-). Catalysed by 5'-nucleotidase: FH971_14485; 5'-nucleotidase: FH971_08155; 5'/3'-nucleotidase: surE; 5'-deoxynucleotidase: FH971_10440; pyrimidine 5'-nucleotidase: FH971_01670; 5'-nucleotidase / UDP-sugar diphosphatase: FH971_11540.
- Deoxyuridine <=> Uracil. Deoxyuridine + Orthophosphate <=> Uracil + 2-Deoxy-D-ribose 1-phosphate (R02484, EC 2.4.2.3, 2.4.2.4, 2.4.2.1). Catalysed by uridine phosphorylase: FH971_17640; thymidine phosphorylase: deoA; purine-nucleoside phosphorylase: deoD.
- (R)-S-Lactoylglutathione <=> Methylglyoxal. (R)-S-Lactoylglutathione <=> Glutathione + Methylglyoxal (R02530, EC 4.4.1.5). Catalysed by lactoylglutathione lyase: gloA (FH971_10960).
- beta-D-Fructose 6-phosphate <=> alpha-D-Glucose 6-phosphate. alpha-D-Glucose 6-phosphate <=> beta-D-Fructose 6-phosphate (R02740, EC 5.3.1.9). Catalysed by glucose-6-phosphate isomerase: FH971_05280.
- 2-Deoxy-D-ribose 1-phosphate <=> 2-Deoxy-D-ribose 5-phosphate (R02749, EC 5.4.2.7). Catalysed by phosphopentomutase: FH971_15030.
- 2-Deoxy-D-ribose 5-phosphate <=> D-Glyceraldehyde 3-phosphate. 2-Deoxy-D-ribose 5-phosphate <=> D-Glyceraldehyde 3-phosphate + Acetaldehyde (R01066, EC 4.1.2.4). Catalysed by deoxyribose-phosphate aldolase: deoC (FH971_15040).
- 2-Deoxy-D-ribose 5-phosphate <=> Deoxyribose. 2-Deoxy-D-ribose 5-phosphate + ADP <=> Deoxyribose + ATP (R02750, EC 2.7.1.15). Catalysed by ribokinase: rbsK.
- 3-Oxoacyl-[acyl-carrier protein] <=> (3R)-3-Hydroxyacyl-[acyl-carrier protein]. (3R)-3-Hydroxyacyl-[acyl-carrier protein] + NADP+ <=> 3-Oxoacyl-[acyl-carrier protein] + NADPH + H+ (R02767, EC 1.1.1.100). Catalysed by 3-oxoacyl-[acyl-carrier protein] reductase: fabG, FH971_12950.
- (3R)-3-Hydroxyacyl-[acyl-carrier protein] <=> trans-2,3-Dehydroacyl-[acyl-carrier protein]. (3R)-3-Hydroxyacyl-[acyl-carrier protein] <=> trans-2,3-Dehydroacyl-[acyl-carrier protein] + H2O (R10208, EC 4.2.1.59). Catalysed by 3-hydroxyacyl-[acyl-carrier protein] dehydratase / trans-2-decenoyl-[acyl-carrier protein] isomerase: fabA; 3-hydroxyacyl-[acyl-carrier-protein] dehydratase: fabZ.
- UDP-N-acetylmuramoyl-L-alanine <=> UDP-N-acetylmuramoyl-L-alanyl-D-glutamate. ATP + UDP-N-acetylmuramoyl-L-alanine + D-Glutamate <=> ADP + Orthophosphate + UDP-N-acetylmuramoyl-L-alanyl-D-glutamate (R02783, EC 6.3.2.9). Catalysed by UDP-N-acetylmuramoylalanine--D-glutamate ligase: FH971_00615.
- UDP-N-acetylmuramoyl-L-alanyl-gamma-D-glutamyl-L-lysine <=> UDPMurNAc(oyl-L-Ala-D-gamma-Glu-L-Lys-D-Ala-D-Ala). ATP + UDP-N-acetylmuramoyl-L-alanyl-gamma-D-glutamyl-L-lysine + D-Alanyl-D-alanine <=> ADP + Orthophosphate + UDPMurNAc(oyl-L-Ala-D-gamma-Glu-L-Lys-D-Ala-D-Ala) (R04573, EC 6.3.2.10). Catalysed by UDP-N-acetylmuramoyl-tripeptide--D-alanyl-D-alanine ligase: murF.
- UDPMurNAc(oyl-L-Ala-D-gamma-Glu-L-Lys-D-Ala-D-Ala) <=> MurAc(oyl-L-Ala-D-gamma-Glu-L-Lys-D-Ala-D-Ala)-diphospho-undecaprenol. UDPMurNAc(oyl-L-Ala-D-gamma-Glu-L-Lys-D-Ala-D-Ala) + di-trans,poly-cis-Undecaprenyl phosphate <=> UMP + MurAc(oyl-L-Ala-D-gamma-Glu-L-Lys-D-Ala-D-Ala)-diphospho-undecaprenol (R05629, EC 2.7.8.13). Catalysed by phospho-N-acetylmuramoyl-pentapeptide-transferase: mraY.
- MurAc(oyl-L-Ala-D-gamma-Glu-L-Lys-D-Ala-D-Ala)-diphospho-undecaprenol <=> Undecaprenyl-diphospho-N-acetylmuramoyl-(N-acetylglucosamine)-L-alanyl-gamma-D-glutamyl-L-lysyl-D-alanyl-D-alanine. MurAc(oyl-L-Ala-D-gamma-Glu-L-Lys-D-Ala-D-Ala)-diphospho-undecaprenol + UDP-N-acetyl-alpha-D-glucosamine <=> Undecaprenyl-diphospho-N-acetylmuramoyl-(N-acetylglucosamine)-L-alanyl-gamma-D-glutamyl-L-lysyl-D-alanyl-D-alanine + UDP (R05662, EC 2.4.1.227). Catalysed by UDP-N-acetylglucosamine--N-acetylmuramyl-(pentapeptide) pyrophosphoryl-undecaprenol N-acetylglucosamine transferase: murG.
- XTP <=> Xanthosine 5'-phosphate. XTP + H2O <=> Xanthosine 5'-phosphate + Diphosphate (R02720, EC 3.6.1.66). Catalysed by XTP/dITP diphosphohydrolase: rdgB.
- Pantetheine <=> Pantetheine 4'-phosphate. ATP + Pantetheine <=> ADP + Pantetheine 4'-phosphate (R02971, EC 2.7.1.33). Catalysed by type I pantothenate kinase: FH971_19500.
- Leukotriene B4 <=> Leukotriene A4. Leukotriene A4 + H2O <=> Leukotriene B4 (R03057, EC 3.3.2.6). Catalysed by leukotriene-A4 hydrolase: FH971_06005.
- UDP-N-acetylmuramoyl-L-alanine <=> UDP-N-acetylmuramate. ATP + UDP-N-acetylmuramate + L-Alanine <=> ADP + Orthophosphate + UDP-N-acetylmuramoyl-L-alanine (R03193, EC 6.3.2.8). Catalysed by UDP-N-acetylmuramate--alanine ligase: murC (FH971_00630).
- O-Acetyl-L-homoserine <=> L-Cystathionine. O-Acetyl-L-homoserine + L-Cysteine <=> L-Cystathionine + Acetate (R03217, EC 2.5.1.48). Catalysed by cystathionine gamma-synthase: metB.
- 2-Carboxy-2,5-dihydro-5-oxofuran-2-acetate <=> 2-Oxo-2,3-dihydrofuran-5-acetate. 2-Carboxy-2,5-dihydro-5-oxofuran-2-acetate <=> 2-Oxo-2,3-dihydrofuran-5-acetate + CO2 (R03470, EC 4.1.1.44). Catalysed by 4-carboxymuconolactone decarboxylase: FH971_20145.
- 3'-AMP <=> Adenosine. 3'-AMP + H2O <=> Adenosine + Orthophosphate (R01562, EC 3.1.3.6). Catalysed by 5'/3'-nucleotidase: surE.
- 3'-UMP <=> Uridine. 3'-UMP + H2O <=> Uridine + Orthophosphate (R01877, EC 3.1.3.6). Catalysed by 5'/3'-nucleotidase: surE.
- Carbamate <=> Carbamoyl phosphate. ATP + Carbamate <=> ADP + Carbamoyl phosphate (R01395, EC 6.3.5.5). Catalysed by carbamoyl-phosphate synthase large subunit: carB; carbamoyl-phosphate synthase small subunit: carA.
- L-Selenocysteine <=> L-Alanine + Hydrogen selenide. L-Selenocysteine + Reduced acceptor <=> Hydrogen selenide + L-Alanine + Acceptor (R03599, EC 4.4.1.16). Catalysed by cysteine desulfurase / selenocysteine lyase: FH971_03435.
- Hydrogen selenide <=> Selenophosphoric acid. ATP + Hydrogen selenide + H2O <=> AMP + Selenophosphoric acid + Orthophosphate (R03595, EC 2.7.9.3). Catalysed by selenide, water dikinase: selD (FH971_19060).
- Linoleate <=> Phosphatidylcholine. Phosphatidylcholine + H2O <=> 1-Acyl-sn-glycero-3-phosphocholine + Linoleate (R07064, EC 3.1.1.4). Catalysed by phospholipase A1/A2: FH971_03390.
- Glutaminyl-tRNA <=> L-Glutamine. ATP + L-Glutamine + tRNA(Gln) <=> AMP + Diphosphate + Glutaminyl-tRNA (R03652, EC 6.1.1.18). Catalysed by glutaminyl-tRNA synthetase: glnS (FH971_06835).
- 3'-CMP <=> Cytidine. 3'-CMP + H2O <=> Cytidine + Orthophosphate (R02370, EC 3.1.3.6). Catalysed by 5'/3'-nucleotidase: surE.
- 3-Hydroxyisovaleryl-CoA <=> 3-Methylcrotonyl-CoA. 3-Hydroxyisovaleryl-CoA <=> 3-Methylcrotonyl-CoA + H2O (R04137, EC 4.2.1.17). Catalysed by 3-hydroxyacyl-CoA dehydrogenase / enoyl-CoA hydratase / 3-hydroxybutyryl-CoA epimerase: fadJ; 3-hydroxyacyl-CoA dehydrogenase / enoyl-CoA hydratase / 3-hydroxybutyryl-CoA epimerase / enoyl-CoA isomerase: fadB.
- (2S,3S)-3-Hydroxy-2-methylbutanoyl-CoA <=> 2-Methylacetoacetyl-CoA. (2S,3S)-3-Hydroxy-2-methylbutanoyl-CoA + NAD+ <=> 2-Methylacetoacetyl-CoA + NADH + H+ (R04203, EC 1.1.1.35). Catalysed by 3-hydroxyacyl-CoA dehydrogenase / enoyl-CoA hydratase / 3-hydroxybutyryl-CoA epimerase: fadJ; 3-hydroxyacyl-CoA dehydrogenase / enoyl-CoA hydratase / 3-hydroxybutyryl-CoA epimerase / enoyl-CoA isomerase: fadB.
- (2S,3S)-3-Hydroxy-2-methylbutanoyl-CoA <=> 2-Methylbut-2-enoyl-CoA. (2S,3S)-3-Hydroxy-2-methylbutanoyl-CoA <=> 2-Methylbut-2-enoyl-CoA + H2O (R04204, EC 4.2.1.17). Catalysed by 3-hydroxyacyl-CoA dehydrogenase / enoyl-CoA hydratase / 3-hydroxybutyryl-CoA epimerase: fadJ; 3-hydroxyacyl-CoA dehydrogenase / enoyl-CoA hydratase / 3-hydroxybutyryl-CoA epimerase / enoyl-CoA isomerase: fadB.
- 2-Methylbut-2-enoyl-CoA <=> (S)-2-Methylbutanoyl-CoA. (S)-2-Methylbutanoyl-CoA + Acceptor <=> 2-Methylbut-2-enoyl-CoA + Reduced acceptor (R03172, EC 1.3.8.7). Catalysed by acyl-CoA dehydrogenase: FH971_09620.
- L-Selenocysteine <=> L-Selenocystathionine. O-Phosphorylhomoserine + L-Selenocysteine <=> L-Selenocystathionine + Orthophosphate (R04944, EC 2.5.1.48). Catalysed by cystathionine gamma-synthase: metB.
- L-Selenocystathionine <=> Selenohomocysteine. L-Selenocystathionine + H2O <=> Selenohomocysteine + Ammonia + Pyruvate (R04941, EC 4.4.1.13). Catalysed by cysteine-S-conjugate beta-lyase: FH971_08255.
- Selenohomocysteine <=> L-Selenomethionine. Selenohomocysteine + 5-Methyltetrahydropteroyltri-L-glutamate <=> L-Selenomethionine + Tetrahydropteroyltri-L-glutamate (R09365, EC 2.1.1.13, 2.1.1.14). Catalysed by 5-methyltetrahydrofolate--homocysteine methyltransferase: metH; 5-methyltetrahydropteroyltriglutamate--homocysteine methyltransferase: metE.
- L-Selenomethionine <=> Methaneselenol. L-Selenomethionine + H2O <=> Methaneselenol + Ammonia + 2-Oxobutanoate (R04770, EC 4.4.1.11). Catalysed by methionine-gamma-lyase: megL.
- L-Selenomethionine <=> Selenomethionyl-tRNA(Met). ATP + L-Selenomethionine + tRNA(Met) <=> AMP + Diphosphate + Selenomethionyl-tRNA(Met) (R04773, EC 6.1.1.10). Catalysed by methionyl-tRNA synthetase: metG (FH971_11270).
- L-Selenocysteine <=> L-Selenocystathionine. O-Succinyl-L-homoserine + L-Selenocysteine <=> L-Selenocystathionine + Succinate (R04946, EC 2.5.1.48). Catalysed by cystathionine gamma-synthase: metB.
- Guanosine 3'-phosphate <=> Guanosine. Guanosine 3'-phosphate + H2O <=> Guanosine + Orthophosphate (R02148, EC 3.1.3.6). Catalysed by 5'/3'-nucleotidase: surE.
- trans-3-Chloroallyl aldehyde <=> trans-3-Chloro-2-propene-1-ol. trans-3-Chloro-2-propene-1-ol + NAD+ <=> trans-3-Chloroallyl aldehyde + NADH + H+ (R05233, EC 1.1.1.1). Catalysed by S-(hydroxymethyl)glutathione dehydrogenase / alcohol dehydrogenase: FH971_20315; acetaldehyde dehydrogenase / alcohol dehydrogenase: adhE; alcohol dehydrogenase: yiaY.
- trans-3-Chloro-2-propene-1-ol <=> trans-1,3-Dichloropropene. trans-1,3-Dichloropropene + H2O <=> trans-3-Chloro-2-propene-1-ol + Hydrochloric acid (R05367, EC 3.8.1.5). Catalysed by haloalkane dehalogenase: FH971_09680.
- cis-3-Chloroallyl aldehyde <=> cis-3-Chloro-2-propene-1-ol. cis-3-Chloro-2-propene-1-ol + NAD+ <=> cis-3-Chloroallyl aldehyde + NADH + H+ (R05234, EC 1.1.1.1). Catalysed by S-(hydroxymethyl)glutathione dehydrogenase / alcohol dehydrogenase: FH971_20315; acetaldehyde dehydrogenase / alcohol dehydrogenase: adhE; alcohol dehydrogenase: yiaY.
- cis-3-Chloro-2-propene-1-ol <=> cis-1,3-Dichloropropene. cis-1,3-Dichloropropene + H2O <=> cis-3-Chloro-2-propene-1-ol + Hydrochloric acid (R05368, EC 3.8.1.5). Catalysed by haloalkane dehalogenase: FH971_09680.
- 2-Chloroethanol <=> 1,2-Dichloroethane. 1,2-Dichloroethane + H2O <=> 2-Chloroethanol + Hydrochloric acid (R05284, EC 3.8.1.5). Catalysed by haloalkane dehalogenase: FH971_09680.
- Chloroacetic acid <=> Glycolate. Chloroacetic acid + H2O <=> Glycolate + Hydrochloric acid (R05287, EC 3.8.1.2). Catalysed by 2-haloacid dehalogenase: FH971_09230, FH971_19935.
- cis-2-Chloro-4-carboxymethylenebut-2-en-1,4-olide <=> 2-Chloromaleylacetate. cis-2-Chloro-4-carboxymethylenebut-2-en-1,4-olide + H2O <=> 2-Chloromaleylacetate (R05511, EC 3.1.1.45). Catalysed by carboxymethylenebutenolidase: FH971_02490, FH971_09595.
- Reduced riboflavin <=> Riboflavin. Reduced riboflavin + NADP+ <=> Riboflavin + NADPH + H+ (R05707, EC 1.5.1.41). Catalysed by NAD(P)H-flavin reductase: FH971_17585.
- L-Allothreonine <=> Glycine. L-Allothreonine <=> Glycine + Acetaldehyde (R06171, EC 4.1.2.48). Catalysed by threonine aldolase: ltaE.
- 1-(1-Alkenyl)-sn-glycero-3-phosphoethanolamine <=> O-1-Alk-1-enyl-2-acyl-sn-glycero-3-phosphoethanolamine. O-1-Alk-1-enyl-2-acyl-sn-glycero-3-phosphoethanolamine + H2O <=> 1-(1-Alkenyl)-sn-glycero-3-phosphoethanolamine + Carboxylate (R07379, EC 3.1.1.4). Catalysed by phospholipase A1/A2: FH971_03390.
- 4-Fluoromuconolactone <=> 2-Maleylacetate. 4-Fluoromuconolactone + H2O <=> 2-Maleylacetate + Hydrofluoric acid (R08121, EC 3.1.1.45). Catalysed by carboxymethylenebutenolidase: FH971_02490, FH971_09595.
- Reduced riboflavin <=> Riboflavin. Reduced riboflavin + NAD+ <=> Riboflavin + NADH + H+ (R09750, EC 1.5.1.41). Catalysed by NAD(P)H-flavin reductase: FH971_17585.
- Linamarin <=> Acetone cyanohydrin. Linamarin + H2O <=> Acetone cyanohydrin + beta-D-Glucose (R10040, EC 3.2.1.21). Catalysed by beta-glucosidase: FH971_13075, FH971_13130; beta-glucosidase: FH971_13085.
- (S)-2-Aminobutanoate <=> 2-Oxobutanoate. (S)-2-Aminobutanoate + 2-Oxoglutarate <=> 2-Oxobutanoate + L-Glutamate (R10991, EC 2.6.1.42). Catalysed by branched-chain amino acid aminotransferase: FH971_01935.
- (S)-2-Aminobutanoate <=> gamma-L-Glutamyl-L-2-aminobutyrate. ATP + L-Glutamate + (S)-2-Aminobutanoate <=> ADP + Orthophosphate + gamma-L-Glutamyl-L-2-aminobutyrate (R10993, EC 6.3.2.2). Catalysed by glutamate---cysteine ligase: FH971_14690.
- gamma-L-Glutamyl-L-2-aminobutyrate <=> Ophthalmate. ATP + gamma-L-Glutamyl-L-2-aminobutyrate + Glycine <=> ADP + Orthophosphate + Ophthalmate (R10994, EC 6.3.2.3). Catalysed by glutathione synthase: gshB.
- H. pylori KDO2-lipid IVA <=> Stearoyl-KDO2-lipid IVA. Octadecanoyl-[acyl-carrier protein] + H. pylori KDO2-lipid IVA <=> Stearoyl-KDO2-lipid IVA + Acyl-carrier protein (R12193, EC 2.3.1.-). Catalysed by Kdo2-lipid IVA lauroyltransferase/acyltransferase: lpxL.
- Acyl-[acyl-carrier protein] <=> Acyl phosphate. Acyl-[acyl-carrier protein] + Orthophosphate <=> Acyl phosphate + Acyl-carrier protein (R12240, EC 2.3.1.274). Catalysed by phosphate acyltransferase: plsX (FH971_12085).
- Daidzin <=> Daidzein. Daidzin + H2O <=> Daidzein + beta-D-Glucose (R13051, EC 3.2.1.21). Catalysed by beta-glucosidase: FH971_13075, FH971_13130; beta-glucosidase: FH971_13085.
- Acyl-[acyl-carrier protein] + Malonyl-[acyl-carrier protein] <=> 3-Oxoacyl-[acyl-carrier protein] + CO2 + Acyl-carrier protein (R02768, EC 2.3.1.179, 2.3.1.41). Catalysed by 3-oxoacyl-[acyl-carrier-protein] synthase I: FH971_01530, fabB; 3-oxoacyl-[acyl-carrier-protein] synthase II: FH971_01515, fabF.
- 1,3,4,6-Tetrachloro-1,4-cyclohexadiene + H2O <=> 2,4,5-Trichloro-2,5-cyclohexadiene-1-ol + Hydrochloric acid (R05369, EC 3.8.1.5). Catalysed by haloalkane dehalogenase: FH971_09680.
- 2,4,5-Trichloro-2,5-cyclohexadiene-1-ol + H2O <=> 2,5-Dichloro-2,5-cyclohexadiene-1,4-diol + Hydrochloric acid (R05370, EC 3.8.1.5). Catalysed by haloalkane dehalogenase: FH971_09680.

[Other genes on the map]
- ccoN (FH971_09870): cytochrome-c oxidase, cbb3-type subunit I [K00404; EC 7.1.1.9]
- ccoO (FH971_09865): cytochrome-c oxidase, cbb3-type subunit II [K00405]
- ccoP (FH971_09855): cytochrome-c oxidase, cbb3-type subunit III [K00406]
- FH971_09860: cbb3-type cytochrome c oxidase subunit 3 [K00407]
- petA (FH971_17165): ubiquinol-cytochrome c reductase iron-sulfur subunit [K00411; EC 7.1.1.8]
- FH971_17160: cytochrome bc complex cytochrome b subunit [K00412]
- FH971_17155: cytochrome c1 [K00413]
- cydX (FH971_14315): cytochrome bd-I oxidase subunit CydX [K00424; EC 7.1.1.7]
- FH971_19055: acyl-CoA desaturase [K00507; EC 1.14.19.1]
- FH971_04280: F0F1 ATP synthase subunit A [K02108]
- atpB (FH971_20275): F0F1 ATP synthase subunit A [K02108]
- FH971_04270: F0F1 ATP synthase subunit B [K02109]
- atpF (FH971_20265): F0F1 ATP synthase subunit B [K02109]
- FH971_04275: F0F1 ATP synthase subunit C [K02110]
- atpE (FH971_20270): F0F1 ATP synthase subunit C [K02110]
- FH971_04265: alternate F1F0 ATPase, F1 subunit alpha [K02111; EC 7.1.2.2, 7.2.2.1]
- atpA (FH971_20255): F0F1 ATP synthase subunit alpha [K02111; EC 7.1.2.2, 7.2.2.1]
- FH971_04300: F0F1 ATP synthase subunit beta [K02112; EC 7.1.2.2, 7.2.2.1]
- atpD (FH971_20245): F0F1 ATP synthase subunit beta [K02112; EC 7.1.2.2, 7.2.2.1]
- atpH (FH971_20260): F0F1 ATP synthase subunit delta [K02113]
- FH971_04295: F0F1 ATP synthase subunit epsilon [K02114]
- atpC (FH971_20240): F0F1 ATP synthase subunit epsilon [K02114]
- FH971_04260: F0F1 ATP synthase subunit gamma [K02115]
- atpG (FH971_20250): F0F1 ATP synthase subunit gamma [K02115]
- FH971_01190: cytochrome c oxidase assembly protein [K02258]
- ctaD (FH971_01195): cytochrome c oxidase subunit I [K02274; EC 7.1.1.9]
- coxB (FH971_01200): cytochrome c oxidase subunit II [K02275; EC 7.1.1.9]
- FH971_01185: cytochrome c oxidase subunit 3 [K02276; EC 7.1.1.9]
- cyoC (FH971_00985): cytochrome o ubiquinol oxidase subunit III [K02299]
- cyoD (FH971_00980): cytochrome o ubiquinol oxidase subunit IV [K02300]
- FH971_00595: peptidoglycan glycosyltransferase FtsI [K03587; EC 3.4.16.4]
- mtgA (FH971_17965): monofunctional biosynthetic peptidoglycan transglycosylase [K03814; EC 2.4.99.28]
- FH971_05415: NAD(P)/FAD-dependent oxidoreductase [K03885; EC 1.6.5.9]
- mrcB (FH971_16980): penicillin-binding protein 1B [K05365; EC 2.4.99.28, 3.4.16.4]
- FH971_01675: PBP1A family penicillin-binding protein [K05366; EC 2.4.99.28, 3.4.16.4]
- mrdA (FH971_03805): penicillin-binding protein 2 [K05515; EC 3.4.16.4]
- FH971_03785: D-alanyl-D-alanine carboxypeptidase [K07258; EC 3.4.16.4]
- dacB (FH971_10375): D-alanyl-D-alanine carboxypeptidase/D-alanyl-D-alanine-endopeptidase [K07259; EC 3.4.16.4, 3.4.21.-]
- FH971_14975: SCP2 domain-containing protein [K24843]

[Modules complete in this genome]
- Valine/isoleucine biosynthesis, pyruvate => valine / 2-oxobutanoate => isoleucine (M00019)
- Serine biosynthesis, glycerate-3P => serine (M00020)
- Cysteine biosynthesis, serine => cysteine (M00021)
- Tryptophan biosynthesis, chorismate => tryptophan (M00023)
- Phenylalanine biosynthesis, chorismate => phenylpyruvate => phenylalanine (M00024)
- Tyrosine biosynthesis, chorismate => HPP => tyrosine (M00025)
- Riboflavin biosynthesis, plants and bacteria, GTP => riboflavin/FMN/FAD (M00125)
- Tetrahydrofolate biosynthesis, GTP => THF (M00126)
- Histidine biosynthesis, PRPP => histidine (M00026)
- Ornithine biosynthesis, glutamate => ornithine (M00028)
- Thiamine biosynthesis, prokaryotes, AIR (+ DXP/tyrosine) => TMP/TPP (M00127)
- De novo purine biosynthesis, PRPP + glutamine => IMP (M00048)
- Adenine ribonucleotide biosynthesis, IMP => ADP,ATP (M00049)
- Guanine ribonucleotide biosynthesis, IMP => GDP,GTP (M00050)
- Pyrimidine ribonucleotide biosynthesis, UMP => UDP/UTP,CDP/CTP (M00052)
- Cytochrome c oxidase, cbb3-type (M00156)
- Deoxyribonucleotide biosynthesis, ADP/GDP/CDP/UDP => dATP/dGTP/dCTP/dUTP (M00053)
- Leucine degradation, leucine => acetoacetate + acetyl-CoA (M00036)
- beta-Oxidation, acyl-CoA synthesis (M00086)
- KDO2-lipid A biosynthesis, Raetz pathway, LpxL-LpxM type (M00060)
- CMP-KDO biosynthesis, ribulose-5P => CMP-KDO (M00063)
- ADP-LDmanHep biosynthesis, sedoheptulose-7P => ADP-LDmanHep (M00064)
- Cytochrome bd ubiquinol oxidase (M00153)
- Tyrosine degradation, tyrosine => homogentisate (M00044)
- Succinate dehydrogenase, prokaryotes (M00149)
- Citrate cycle, first carbon oxidation, oxaloacetate => 2-oxoglutarate (M00010)
- Citrate cycle, second carbon oxidation, 2-oxoglutarate => oxaloacetate (M00011)
- Glyoxylate cycle (M00012)
- Glycolysis, core module involving three-carbon compounds (M00002)
- Gluconeogenesis, oxaloacetate => fructose-6P (M00003)
- Pentose phosphate pathway (Pentose phosphate cycle) (M00004)
- PRPP biosynthesis, ribose-5P => PRPP (M00005)
- Pentose phosphate pathway, oxidative phase, glucose-6P => ribulose-5P (M00006)
- NAD biosynthesis, aspartate => quinolinate => NAD (M00115)
- Menaquinone biosynthesis, chorismate (+ polyprenyl-PP) => menaquinol (M00116)
- Ubiquinone biosynthesis, prokaryotes, chorismate (+ polyprenyl-PP) => ubiquinol (M00117)
- Glutathione biosynthesis, glutamate => glutathione (M00118)
- Pentose phosphate pathway, non-oxidative phase, fructose-6P => ribose-5P (M00007)
- Entner-Doudoroff pathway, glucose-6P => glyceraldehyde-3P + pyruvate (M00008)
- Citrate cycle (TCA cycle, Krebs cycle) (M00009)
- Proline biosynthesis, glutamate => proline (M00015)
- Lysine biosynthesis, succinyl-DAP pathway, aspartate => lysine (M00016)
- Methionine biosynthesis, aspartate => homoserine => methionine (M00017)
- Threonine biosynthesis, aspartate => homoserine => threonine (M00018)
- Coenzyme A biosynthesis, pantothenate => CoA (M00120)
- Cobalamin biosynthesis, cobyrinate a,c-diamide => cobalamin (M00122)
- Biotin biosynthesis, pimeloyl-ACP/CoA => biotin (M00123)
- Pyridoxal phosphate biosynthesis, erythrose-4P => pyridoxal-P (M00124)
- Assimilatory sulfate reduction, sulfate => H2S (M00176)
- Cytochrome bc1 complex respiratory unit (M00151)
- Cytochrome c oxidase, prokaryotes (M00155)
- Betaine biosynthesis, choline => betaine (M00555)
- Glycine cleavage system (M00621)
- Cytochrome o ubiquinol oxidase (M00417)
- Dissimilatory nitrate reduction, nitrate => ammonia (M00530)
- Isoleucine biosynthesis, threonine => 2-oxobutanoate => isoleucine (M00570)
- F-type ATPase, prokaryotes and chloroplasts (M00157)
- Phosphate acetyltransferase-acetate kinase pathway, acetyl-CoA => acetate (M00579)
- Leucine biosynthesis, 2-oxoisovalerate => 2-oxoisocaproate (M00432)
- Fatty acid biosynthesis, elongation (M00083)
- CAM (Crassulacean acid metabolism), dark (M00168)
- Pyruvate oxidation, pyruvate => acetyl-CoA (M00307)
- beta-Oxidation (M00087)
- Phosphatidylethanolamine (PE) biosynthesis, PA => PS => PE (M00093)
- Arginine biosynthesis, ornithine => arginine (M00844)
- dTDP-L-Rha biosynthesis, Glc-1P => dTDP-L-Rha (M00793)
- Glycogen biosynthesis, glucose-1P => glycogen/starch (M00854)
- Lipoic acid biosynthesis, plants and bacteria, octanoyl-ACP => dihydrolipoyl-E2/H (M00881)
- Molybdenum cofactor biosynthesis, GTP => molybdenum cofactor (M00880)
- Pyrimidine deoxyribonucleotide biosynthesis, UDP => dTTP (M00938)
- Proline degradation, proline => glutamate (M00970)
- UDP-GlcNAc biosynthesis, prokaryotes, Fru-6P => UDP-GlcNAc (M00909)
- Ubiquinone biosynthesis, O2-independent, prokaryotes, chorismate (+ polyprenyl-PP) => ubiquinol (M00989)
- UDP-MurNAc biosynthesis, Fru-6P => UDP-MurNAc (M00995)
- UDP-MurNAc biosynthesis, anhMurNAc => UDP-MurNAc (M00996)
- Methylcitrate cycle (M00982)
